Estrogen metabolism in Homo sapiens
Subsystem of blankName (QuantitativeBiology/ai-hackathon-humangem), a genome-scale metabolic model of Homo sapiens. It holds 66 reactions and 68 genes.

reaction | equation | compartment | EC | gene rule | PMID
MAR02029 | 2 H+ + O2 + testosterone => 19-hydroxytestosterone + H2O | cytosol | 1.14.14.1 | CYP3A43 or CYP2D6 or CYP3A5 or CYP2C18 or CYP2E1 or CYP2J2 or CYP19A1 or CYP1B1 or CYP2C9 or CYP2C8 or CYP1A1 or CYP1A2 or CYP4B1 or CYP2U1 or CYP3A4 or CYP3A7 or CYP2C19 or CYP2S1 or CYP4F11 or CYP4Z1 or CYP4F12 or CYP4X1 or CYP4F8 or CYP2B6 or CYP2F1 or CYP2A13 or CYP2A7 or CYP2A6 | -
MAR02030 | 19-hydroxytestosterone + 2 H+ + O2 => 19-oxo-testosterone + 2 H2O | cytosol | 1.14.14.1 | CYP3A43 or CYP2D6 or CYP3A5 or CYP2C18 or CYP2E1 or CYP2J2 or CYP19A1 or CYP1B1 or CYP2C9 or CYP2C8 or CYP1A1 or CYP1A2 or CYP4B1 or CYP2U1 or CYP3A4 or CYP3A7 or CYP2C19 or CYP2S1 or CYP4F11 or CYP4Z1 or CYP4F12 or CYP4X1 or CYP4F8 or CYP2B6 or CYP2F1 or CYP2A13 or CYP2A7 or CYP2A6 | -
MAR02031 | 19-oxo-testosterone + NADPH + O2 => estradiol-17beta + formate + H2O + NADP+ | cytosol | 1.14.14.1 | CYP3A43 or CYP2D6 or CYP3A5 or CYP2C18 or CYP2E1 or CYP2J2 or CYP19A1 or CYP1B1 or CYP2C9 or CYP2C8 or CYP1A1 or CYP1A2 or CYP4B1 or CYP2U1 or CYP3A4 or CYP3A7 or CYP2C19 or CYP2S1 or CYP4F11 or CYP4Z1 or CYP4F12 or CYP4X1 or CYP4F8 or CYP2B6 or CYP2F1 or CYP2A13 or CYP2A7 or CYP2A6 | -
MAR02042 | estradiol-17beta + H+ + NADPH + O2 => 2-hydroxyestradiol-17beta + H2O + NADP+ | cytosol | 1.14.14.1 | CYP3A43 or CYP2D6 or CYP3A5 or CYP2C18 or CYP2E1 or CYP2J2 or CYP19A1 or CYP1B1 or CYP2C9 or CYP2C8 or CYP1A1 or CYP1A2 or CYP4B1 or CYP2U1 or CYP3A4 or CYP3A7 or CYP2C19 or CYP2S1 or CYP4F11 or CYP4Z1 or CYP4F12 or CYP4X1 or CYP4F8 or CYP2B6 or CYP2F1 or CYP2A13 or CYP2A7 or CYP2A6 | 9380738
MAR02044 | 2-hydroxy-3-methoxy-17beta-estradiol + H+ + SAH <=> 2-hydroxyestradiol-17beta + SAM | cytosol | 2.1.1.6 | COMT or LRRC51 | 9380738, 11559542, 9380738, 11559542, 11559542, 9380738, 9380738, 11559542
MAR02045 | 2-hydroxyestradiol-17beta + SAM <=> 2-methoxyestradiol-17beta + H+ + SAH | cytosol | 2.1.1.6 | COMT or LRRC51 | 11559542
MAR02099 | 17beta-estradiol-2,3-semiquinone + 2 H2O <=> 2-hydroxyestradiol-17beta + H+ + H2O2 | cytosol | 1.11.1.7, 1.11.1.8, 1.11.2.2 | MPO or TPO or PRDX6 or EPX or LPO | -
MAR02046 | estradiol-17beta + H+ + NADPH + O2 => 4-hydroxy-17beta-estradiol + H2O + NADP+ | cytosol | 1.14.13.67 | CYP3A4 | 1449532, 9380738, 9380738, 1449532, 1449532, 9380738, 9380738, 1449532
MAR02048 | 4-hydroxy-17beta-estradiol + SAM <=> 4-methoxy-17beta-estradiol + H+ + SAH | cytosol | 2.1.1.6 | COMT or LRRC51 | 9380738, 11559542, 11559542, 11559542, 11559542, 9380738, 9380738, 9380738
MAR02088 | 17beta-estradiol-3,4-semiquinone + 2 H2O <=> 4-hydroxy-17beta-estradiol + H2O2 | cytosol | 1.11.1.7, 1.11.1.8, 1.11.2.2 | MPO or TPO or PRDX6 or EPX or LPO | -
MAR02032: 19-hydroxyandrostenedione,NADPH---hemoprotein reductase:oxygen 19-oxidoreductase | 4-androstene-3,17-dione + 2 H+ + O2 => 19-hydroxyandrostenedione + H2O | cytosol | 1.14.14.1 | CYP3A43 or CYP2D6 or CYP3A5 or CYP2C18 or CYP2E1 or CYP2J2 or CYP19A1 or CYP1B1 or CYP2C9 or CYP2C8 or CYP1A1 or CYP1A2 or CYP4B1 or CYP2U1 or CYP3A4 or CYP3A7 or CYP2C19 or CYP2S1 or CYP4F11 or CYP4Z1 or CYP4F12 or CYP4X1 or CYP4F8 or CYP2B6 or CYP2F1 or CYP2A13 or CYP2A7 or CYP2A6 | -
MAR02033 | 19-hydroxyandrostenedione + 2 H+ + O2 => 19-oxoandrostenedione + 2 H2O | cytosol | 1.14.14.1 | CYP3A43 or CYP2D6 or CYP3A5 or CYP2C18 or CYP2E1 or CYP2J2 or CYP19A1 or CYP1B1 or CYP2C9 or CYP2C8 or CYP1A1 or CYP1A2 or CYP4B1 or CYP2U1 or CYP3A4 or CYP3A7 or CYP2C19 or CYP2S1 or CYP4F11 or CYP4Z1 or CYP4F12 or CYP4X1 or CYP4F8 or CYP2B6 or CYP2F1 or CYP2A13 or CYP2A7 or CYP2A6 | -
MAR02034: 19-oxoandrostenedione,NADPH---hemoprotein reductase:oxygen oxidoreductase (aromatizing, formate-forming) | 19-oxoandrostenedione + NADPH + O2 => estrone + formate + H2O + NADP+ | cytosol | 1.14.14.1 | CYP3A43 or CYP2D6 or CYP3A5 or CYP2C18 or CYP2E1 or CYP2J2 or CYP19A1 or CYP1B1 or CYP2C9 or CYP2C8 or CYP1A1 or CYP1A2 or CYP4B1 or CYP2U1 or CYP3A4 or CYP3A7 or CYP2C19 or CYP2S1 or CYP4F11 or CYP4Z1 or CYP4F12 or CYP4X1 or CYP4F8 or CYP2B6 or CYP2F1 or CYP2A13 or CYP2A7 or CYP2A6 | -
MAR02036: Estradiol-17beta:NADP+ 17-oxidoreductase | estrone + H+ + NADPH => estradiol-17beta + NADP+ | cytosol | 1.1.1.62 | HSD17B6 or HSD17B2 or HSD17B1 or HSD17B7 or HSD17B12 or HSD17B11 or HSD17B8 | 19027824
MAR02037: 3'-Phosphoadenylylsulfate:estrone 3-sulfotransferase | estrone + PAPS => estrone 3-sulfate + H+ + PAP | cytosol | 2.8.2.4 | SULT1E1 or SULT1A1 or SULT1A3 | -
MAR02038: Estrone 3-sulfate sulfohydrolase | estrone 3-sulfate + H2O => estrone + H+ + sulfate | cytosol | 3.1.6.1, 3.1.6.2 | ARSD or STS or ARSL | -
MAR02049 | estrone + H+ + NADPH + O2 => 4-hydroxyestrone + H2O + NADP+ | cytosol | 1.14.13.67 | CYP3A4 | 9380738, 1449532, 9380738, 9380738, 9380738, 1449532, 1449532, 1449532
MAR02052 | 4-hydroxyestrone + SAM <=> 4-methoxyestrone + H+ + SAH | cytosol | 2.1.1.6 | COMT or LRRC51 | 9380738, 11559542, 11559542, 11559542, 9380738, 11559542, 9380738, 9380738
MAR02076 | 4-hydroxyestrone + H+ + H2O2 <=> estrone-3,4-semiquinone + 2 H2O | cytosol | 1.11.1.7, 1.11.1.8, 1.11.2.2 | MPO or TPO or PRDX6 or EPX or LPO | -
MAR02079 | estrone-3,4-semiquinone + O2 => estrone-3,4-quinone + H+ + O2- | cytosol | - | - | 9380738, 9380738, 9380738
MAR02083 | 4-hydroxyestrone-2-S-glutathione <=> estrone-3,4-quinone + GSH | cytosol | 2.5.1.18 | MGST1 or GSTO2 or GSTP1 or MGST2 or GSTZ1 or GSTT2B or GSTM1 or GSTM5 or GSTM3 or MGST3 or GSTO1 or HPGDS or GSTM4 or GSTA4 or GSTA3 or GSTA5 or GSTK1 or GSTM2 or GSTA1 or GSTA2 | 9380738, 12119004, 12119004, 12119004, 9380738, 12119004, 9380738, 9380738
MAR02068 | 2-hydroxyestrone-1-S-glutathione <=> estrone-2,3-quinone + GSH | cytosol | 2.5.1.18 | MGST1 or GSTO2 or GSTP1 or MGST2 or GSTZ1 or GSTT2B or GSTM1 or GSTM5 or GSTM3 or MGST3 or GSTO1 or HPGDS or GSTM4 or GSTA4 or GSTA3 or GSTA5 or GSTK1 or GSTM2 or GSTA1 or GSTA2 | 9380738, 12119004, 12119004, 12119004, 12119004, 9380738, 9380738, 9380738
MAR02072 | 2-hydroxyestrone-4-S-glutathione <=> estrone-2,3-quinone + GSH | cytosol | 2.5.1.18 | MGST1 or GSTO2 or GSTP1 or MGST2 or GSTZ1 or GSTT2B or GSTM1 or GSTM5 or GSTM3 or MGST3 or GSTO1 or HPGDS or GSTM4 or GSTA4 or GSTA3 or GSTA5 or GSTK1 or GSTM2 or GSTA1 or GSTA2 | 9380738
MAR02095 | 17beta-estradiol-3,4-quinone + GSH <=> 4-hydroxy-17beta-estradiol-2-S-glutathione | cytosol | 2.5.1.18 | MGST1 or GSTO2 or GSTP1 or MGST2 or GSTZ1 or GSTT2B or GSTM1 or GSTM5 or GSTM3 or MGST3 or GSTO1 or HPGDS or GSTM4 or GSTA4 or GSTA3 or GSTA5 or GSTK1 or GSTM2 or GSTA1 or GSTA2 | 12119004, 9380738, 9380738, 12119004, 9380738, 12119004, 9380738, 12119004
MAR02106 | 17beta-estradiol-2,3-quinone + GSH <=> 2-hydroxy-17beta-estradiol-4-S-glutathione | cytosol | 2.5.1.18 | MGST1 or GSTO2 or GSTP1 or MGST2 or GSTZ1 or GSTT2B or GSTM1 or GSTM5 or GSTM3 or MGST3 or GSTO1 or HPGDS or GSTM4 or GSTA4 or GSTA3 or GSTA5 or GSTK1 or GSTM2 or GSTA1 or GSTA2 | 9705753
MAR02110 | 17beta-estradiol-2,3-quinone + GSH <=> 2-hydroxy-17beta-estradiol-1-S-glutathione | cytosol | 2.5.1.18 | MGST1 or GSTO2 or GSTP1 or MGST2 or GSTZ1 or GSTT2B or GSTM1 or GSTM5 or GSTM3 or MGST3 or GSTO1 or HPGDS or GSTM4 or GSTA4 or GSTA3 or GSTA5 or GSTK1 or GSTM2 or GSTA1 or GSTA2 | 9380738
MAR02053 | estrone + H+ + NADPH + O2 => 16alpha-hydroxyestrone + H2O + NADP+ | cytosol | 1.14.14.1 | CYP3A43 or CYP2D6 or CYP3A5 or CYP2C18 or CYP2E1 or CYP2J2 or CYP19A1 or CYP1B1 or CYP2C9 or CYP2C8 or CYP1A1 or CYP1A2 or CYP4B1 or CYP2U1 or CYP3A4 or CYP3A7 or CYP2C19 or CYP2S1 or CYP4F11 or CYP4Z1 or CYP4F12 or CYP4X1 or CYP4F8 or CYP2B6 or CYP2F1 or CYP2A13 or CYP2A7 or CYP2A6 | 12038704, 10337002
MAR02055 | estrone + H+ + NADPH + O2 => 2-hydroxyestrone + H2O + NADP+ | cytosol | 1.14.13.67 | CYP3A4 | 9380738, 1449532, 9380738, 1449532, 9380738, 1449532, 9380738, 1449532
MAR02058: S-adenosyl-L-methionine:2-Hydroxyestrone O-methyltransferase | 2-hydroxyestrone + SAM <=> 2-methoxyestrone + H+ + SAH | cytosol | 2.1.1.6 | COMT or LRRC51 | 11559542, 9380738, 11559542, 9380738, 9380738, 11559542, 11559542, 9380738
MAR02060 | 2-hydroxy-3-methoxyestrone + H+ + SAH <=> 2-hydroxyestrone + SAM | cytosol | 2.1.1.6 | COMT or LRRC51 | 9380738, 9380738, 11559542, 11559542, 9380738, 9380738, 11559542, 11559542
MAR02061 | 2-hydroxyestrone + H+ + H2O2 <=> estrone-2,3-semiquinone + 2 H2O | cytosol | 1.11.1.7, 1.11.1.8, 1.11.2.2 | MPO or TPO or PRDX6 or EPX or LPO | -
MAR02064 | estrone-2,3-semiquinone + O2 => estrone-2,3-quinone + H+ + O2- | cytosol | - | - | 9380738, 9380738, 9380738
MAR02043 | estradiol-17beta + H+ + NADPH + O2 => 2-hydroxyestradiol-17beta + H2O + NADP+ | endoplasmic reticulum | 1.14.14.1 | CYP3A43 or CYP2D6 or CYP3A5 or CYP2C18 or CYP2E1 or CYP2J2 or CYP19A1 or CYP1B1 or CYP2C9 or CYP2C8 or CYP1A1 or CYP1A2 or CYP4B1 or CYP2U1 or CYP3A4 or CYP3A7 or CYP2C19 or CYP2S1 or CYP4F11 or CYP4Z1 or CYP4F12 or CYP4X1 or CYP4F8 or CYP2B6 or CYP2F1 or CYP2A13 or CYP2A7 or CYP2A6 | 9380738
MAR02047 | estradiol-17beta + H+ + NADPH + O2 => 4-hydroxy-17beta-estradiol + H2O + NADP+ | endoplasmic reticulum | 1.14.13.67 | CYP3A4 | 1449532, 9380738, 9380738, 1449532, 1449532, 9380738, 9380738, 1449532
MAR02050 | estrone + H+ + NADPH + O2 => 4-hydroxyestrone + H2O + NADP+ | lysosome | 1.14.13.67 | CYP3A4 | 9380738, 1449532, 9380738, 9380738, 9380738, 1449532, 1449532, 1449532
MAR02077 | 4-hydroxyestrone + H+ + H2O2 <=> estrone-3,4-semiquinone + 2 H2O | lysosome | 1.11.1.7, 1.11.1.8, 1.11.2.2 | MPO or TPO or PRDX6 or EPX or LPO | -
MAR02051 | estrone + H+ + NADPH + O2 => 4-hydroxyestrone + H2O + NADP+ | endoplasmic reticulum | 1.14.13.67 | CYP3A4 | 9380738, 1449532, 9380738, 9380738, 9380738, 1449532, 1449532, 1449532
MAR02078 | 4-hydroxyestrone + H+ + H2O2 <=> estrone-3,4-semiquinone + 2 H2O | endoplasmic reticulum | 1.11.1.7, 1.11.1.8, 1.11.2.2 | MPO or TPO or PRDX6 or EPX or LPO | -
MAR02054 | estrone + H+ + NADPH + O2 => 16alpha-hydroxyestrone + H2O + NADP+ | endoplasmic reticulum | 1.14.14.1 | CYP3A43 or CYP2D6 or CYP3A5 or CYP2C18 or CYP2E1 or CYP2J2 or CYP19A1 or CYP1B1 or CYP2C9 or CYP2C8 or CYP1A1 or CYP1A2 or CYP4B1 or CYP2U1 or CYP3A4 or CYP3A7 or CYP2C19 or CYP2S1 or CYP4F11 or CYP4Z1 or CYP4F12 or CYP4X1 or CYP4F8 or CYP2B6 or CYP2F1 or CYP2A13 or CYP2A7 or CYP2A6 | 12038704, 10337002
MAR02056 | estrone + H+ + NADPH + O2 => 2-hydroxyestrone + H2O + NADP+ | lysosome | 1.14.13.67 | CYP3A4 | 9380738, 1449532, 9380738, 1449532, 9380738, 1449532, 9380738, 1449532
MAR02062 | 2-hydroxyestrone + H+ + H2O2 <=> estrone-2,3-semiquinone + 2 H2O | lysosome | 1.11.1.7, 1.11.1.8, 1.11.2.2 | MPO or TPO or PRDX6 or EPX or LPO | -
MAR02057 | estrone + H+ + NADPH + O2 => 2-hydroxyestrone + H2O + NADP+ | endoplasmic reticulum | 1.14.13.67 | CYP3A4 | 9380738, 1449532, 9380738, 1449532, 9380738, 1449532, 9380738, 1449532
MAR02059: S-adenosyl-L-methionine:2-Hydroxyestrone O-methyltransferase | 2-hydroxyestrone + SAM <=> 2-methoxyestrone + H+ + SAH | endoplasmic reticulum | 2.1.1.6 | COMT or LRRC51 | 11559542, 9380738, 11559542, 9380738, 9380738, 11559542, 11559542, 9380738
MAR02063 | 2-hydroxyestrone + H+ + H2O2 <=> estrone-2,3-semiquinone + 2 H2O | endoplasmic reticulum | 1.11.1.7, 1.11.1.8, 1.11.2.2 | MPO or TPO or PRDX6 or EPX or LPO | -
MAR02069 | 2-hydroxyestrone-1-S-glutathione <=> estrone-2,3-quinone + GSH | mitochondria | 2.5.1.18 | MGST1 or GSTO2 or GSTP1 or MGST2 or GSTZ1 or GSTT2B or GSTM1 or GSTM5 or GSTM3 or MGST3 or GSTO1 or HPGDS or GSTM4 or GSTA4 or GSTA3 or GSTA5 or GSTK1 or GSTM2 or GSTA1 or GSTA2 | 9380738, 12119004, 12119004, 12119004, 12119004, 9380738, 9380738, 9380738
MAR02073 | 2-hydroxyestrone-4-S-glutathione <=> estrone-2,3-quinone + GSH | mitochondria | 2.5.1.18 | MGST1 or GSTO2 or GSTP1 or MGST2 or GSTZ1 or GSTT2B or GSTM1 or GSTM5 or GSTM3 or MGST3 or GSTO1 or HPGDS or GSTM4 or GSTA4 or GSTA3 or GSTA5 or GSTK1 or GSTM2 or GSTA1 or GSTA2 | 9380738
MAR02084 | 4-hydroxyestrone-2-S-glutathione <=> estrone-3,4-quinone + GSH | mitochondria | 2.5.1.18 | MGST1 or GSTO2 or GSTP1 or MGST2 or GSTZ1 or GSTT2B or GSTM1 or GSTM5 or GSTM3 or MGST3 or GSTO1 or HPGDS or GSTM4 or GSTA4 or GSTA3 or GSTA5 or GSTK1 or GSTM2 or GSTA1 or GSTA2 | 9380738, 12119004, 12119004, 12119004, 9380738, 12119004, 9380738, 9380738
MAR02096 | 17beta-estradiol-3,4-quinone + GSH <=> 4-hydroxy-17beta-estradiol-2-S-glutathione | mitochondria | 2.5.1.18 | MGST1 or GSTO2 or GSTP1 or MGST2 or GSTZ1 or GSTT2B or GSTM1 or GSTM5 or GSTM3 or MGST3 or GSTO1 or HPGDS or GSTM4 or GSTA4 or GSTA3 or GSTA5 or GSTK1 or GSTM2 or GSTA1 or GSTA2 | 12119004, 9380738, 9380738, 12119004, 9380738, 12119004, 9380738, 12119004
MAR02107 | 17beta-estradiol-2,3-quinone + GSH <=> 2-hydroxy-17beta-estradiol-4-S-glutathione | mitochondria | 2.5.1.18 | MGST1 or GSTO2 or GSTP1 or MGST2 or GSTZ1 or GSTT2B or GSTM1 or GSTM5 or GSTM3 or MGST3 or GSTO1 or HPGDS or GSTM4 or GSTA4 or GSTA3 or GSTA5 or GSTK1 or GSTM2 or GSTA1 or GSTA2 | 9705753
MAR02111 | 17beta-estradiol-2,3-quinone + GSH <=> 2-hydroxy-17beta-estradiol-1-S-glutathione | mitochondria | 2.5.1.18 | MGST1 or GSTO2 or GSTP1 or MGST2 or GSTZ1 or GSTT2B or GSTM1 or GSTM5 or GSTM3 or MGST3 or GSTO1 or HPGDS or GSTM4 or GSTA4 or GSTA3 or GSTA5 or GSTK1 or GSTM2 or GSTA1 or GSTA2 | 9380738
MAR02070 | 2-hydroxyestrone-1-S-glutathione <=> estrone-2,3-quinone + GSH | endoplasmic reticulum | 2.5.1.18 | MGST1 or GSTO2 or GSTP1 or MGST2 or GSTZ1 or GSTT2B or GSTM1 or GSTM5 or GSTM3 or MGST3 or GSTO1 or HPGDS or GSTM4 or GSTA4 or GSTA3 or GSTA5 or GSTK1 or GSTM2 or GSTA1 or GSTA2 | 9380738, 12119004, 12119004, 12119004, 12119004, 9380738, 9380738, 9380738
MAR02074 | 2-hydroxyestrone-4-S-glutathione <=> estrone-2,3-quinone + GSH | endoplasmic reticulum | 2.5.1.18 | MGST1 or GSTO2 or GSTP1 or MGST2 or GSTZ1 or GSTT2B or GSTM1 or GSTM5 or GSTM3 or MGST3 or GSTO1 or HPGDS or GSTM4 or GSTA4 or GSTA3 or GSTA5 or GSTK1 or GSTM2 or GSTA1 or GSTA2 | 9380738
MAR02085 | 4-hydroxyestrone-2-S-glutathione <=> estrone-3,4-quinone + GSH | endoplasmic reticulum | 2.5.1.18 | MGST1 or GSTO2 or GSTP1 or MGST2 or GSTZ1 or GSTT2B or GSTM1 or GSTM5 or GSTM3 or MGST3 or GSTO1 or HPGDS or GSTM4 or GSTA4 or GSTA3 or GSTA5 or GSTK1 or GSTM2 or GSTA1 or GSTA2 | 9380738, 12119004, 12119004, 12119004, 9380738, 12119004, 9380738, 9380738
MAR02097 | 17beta-estradiol-3,4-quinone + GSH <=> 4-hydroxy-17beta-estradiol-2-S-glutathione | endoplasmic reticulum | 2.5.1.18 | MGST1 or GSTO2 or GSTP1 or MGST2 or GSTZ1 or GSTT2B or GSTM1 or GSTM5 or GSTM3 or MGST3 or GSTO1 or HPGDS or GSTM4 or GSTA4 or GSTA3 or GSTA5 or GSTK1 or GSTM2 or GSTA1 or GSTA2 | 12119004, 9380738, 9380738, 12119004, 9380738, 12119004, 9380738, 12119004
MAR02108 | 17beta-estradiol-2,3-quinone + GSH <=> 2-hydroxy-17beta-estradiol-4-S-glutathione | endoplasmic reticulum | 2.5.1.18 | MGST1 or GSTO2 or GSTP1 or MGST2 or GSTZ1 or GSTT2B or GSTM1 or GSTM5 or GSTM3 or MGST3 or GSTO1 or HPGDS or GSTM4 or GSTA4 or GSTA3 or GSTA5 or GSTK1 or GSTM2 or GSTA1 or GSTA2 | 9705753
MAR02112 | 17beta-estradiol-2,3-quinone + GSH <=> 2-hydroxy-17beta-estradiol-1-S-glutathione | endoplasmic reticulum | 2.5.1.18 | MGST1 or GSTO2 or GSTP1 or MGST2 or GSTZ1 or GSTT2B or GSTM1 or GSTM5 or GSTM3 or MGST3 or GSTO1 or HPGDS or GSTM4 or GSTA4 or GSTA3 or GSTA5 or GSTK1 or GSTM2 or GSTA1 or GSTA2 | 9380738
MAR02071 | 2-hydroxyestrone-1-S-glutathione <=> estrone-2,3-quinone + GSH | peroxisome | 2.5.1.18 | MGST1 or GSTO2 or GSTP1 or MGST2 or GSTZ1 or GSTT2B or GSTM1 or GSTM5 or GSTM3 or MGST3 or GSTO1 or HPGDS or GSTM4 or GSTA4 or GSTA3 or GSTA5 or GSTK1 or GSTM2 or GSTA1 or GSTA2 | 9380738, 12119004, 12119004, 12119004, 12119004, 9380738, 9380738, 9380738
MAR02075 | 2-hydroxyestrone-4-S-glutathione <=> estrone-2,3-quinone + GSH | peroxisome | 2.5.1.18 | MGST1 or GSTO2 or GSTP1 or MGST2 or GSTZ1 or GSTT2B or GSTM1 or GSTM5 or GSTM3 or MGST3 or GSTO1 or HPGDS or GSTM4 or GSTA4 or GSTA3 or GSTA5 or GSTK1 or GSTM2 or GSTA1 or GSTA2 | 9380738
MAR02086 | 4-hydroxyestrone-2-S-glutathione <=> estrone-3,4-quinone + GSH | peroxisome | 2.5.1.18 | MGST1 or GSTO2 or GSTP1 or MGST2 or GSTZ1 or GSTT2B or GSTM1 or GSTM5 or GSTM3 or MGST3 or GSTO1 or HPGDS or GSTM4 or GSTA4 or GSTA3 or GSTA5 or GSTK1 or GSTM2 or GSTA1 or GSTA2 | 9380738, 12119004, 12119004, 12119004, 9380738, 12119004, 9380738, 9380738
MAR02098 | 17beta-estradiol-3,4-quinone + GSH <=> 4-hydroxy-17beta-estradiol-2-S-glutathione | peroxisome | 2.5.1.18 | MGST1 or GSTO2 or GSTP1 or MGST2 or GSTZ1 or GSTT2B or GSTM1 or GSTM5 or GSTM3 or MGST3 or GSTO1 or HPGDS or GSTM4 or GSTA4 or GSTA3 or GSTA5 or GSTK1 or GSTM2 or GSTA1 or GSTA2 | 12119004, 9380738, 9380738, 12119004, 9380738, 12119004, 9380738, 12119004
MAR02109 | 17beta-estradiol-2,3-quinone + GSH <=> 2-hydroxy-17beta-estradiol-4-S-glutathione | peroxisome | 2.5.1.18 | MGST1 or GSTO2 or GSTP1 or MGST2 or GSTZ1 or GSTT2B or GSTM1 or GSTM5 or GSTM3 or MGST3 or GSTO1 or HPGDS or GSTM4 or GSTA4 or GSTA3 or GSTA5 or GSTK1 or GSTM2 or GSTA1 or GSTA2 | 9705753
MAR02113 | 17beta-estradiol-2,3-quinone + GSH <=> 2-hydroxy-17beta-estradiol-1-S-glutathione | peroxisome | 2.5.1.18 | MGST1 or GSTO2 or GSTP1 or MGST2 or GSTZ1 or GSTT2B or GSTM1 or GSTM5 or GSTM3 or MGST3 or GSTO1 or HPGDS or GSTM4 or GSTA4 or GSTA3 or GSTA5 or GSTK1 or GSTM2 or GSTA1 or GSTA2 | 9380738
MAR02089 | 17beta-estradiol-3,4-semiquinone + 2 H2O <=> 4-hydroxy-17beta-estradiol + H2O2 | lysosome | 1.11.1.7, 1.11.1.8, 1.11.2.2 | MPO or TPO or PRDX6 or EPX or LPO | -
MAR02091 | 17beta-estradiol-3,4-semiquinone + O2 => 17beta-estradiol-3,4-quinone + O2- | cytosol | - | - | 9380738, 9380738, 9380738
MAR02100 | 17beta-estradiol-2,3-semiquinone + 2 H2O <=> 2-hydroxyestradiol-17beta + H+ + H2O2 | lysosome | 1.11.1.7, 1.11.1.8, 1.11.2.2 | MPO or TPO or PRDX6 or EPX or LPO | -
MAR02102 | 17beta-estradiol-2,3-semiquinone + O2 => 17beta-estradiol-2,3-quinone + H+ + O2- | cytosol | - | - | 9380738, 9380738, 9380738

Genes: CYP3A43, CYP2D6, CYP3A5, CYP2C18, CYP2E1, CYP2J2, CYP19A1, CYP1B1, CYP2C9, CYP2C8, CYP1A1, CYP1A2, CYP4B1, CYP2U1, CYP3A4, CYP3A7, CYP2C19, CYP2S1, CYP4F11, CYP4Z1, CYP4F12, CYP4X1, CYP4F8, CYP2B6, CYP2F1, CYP2A13, CYP2A7, CYP2A6, HSD17B6, HSD17B2, HSD17B1, HSD17B7, HSD17B12, HSD17B11, HSD17B8, SULT1E1, SULT1A1, SULT1A3, ARSD, STS, ARSL, COMT, LRRC51, MPO, TPO, PRDX6, EPX, LPO, MGST1, GSTO2, GSTP1, MGST2, GSTZ1, GSTT2B, GSTM1, GSTM5, GSTM3, MGST3, GSTO1, HPGDS, GSTM4, GSTA4, GSTA3, GSTA5, GSTK1, GSTM2, GSTA1, GSTA2